29391.22 (emmamglass/PATHGENN): Purine metabolism
Organism: Gemella morbillorum
66 reactions and 66 genes.
The model file names no subsystems; reactions are grouped by the subsystem or pathway that their identifiers have in BiGG, VMH, KEGG or MetaCyc, so a group may be only a fragment of its pathway.
The model names genes by KEGG entries, such as hadh:FRZ61_49710. These are probably homologs, not this organism's own genes.

1. 2'-Deoxyinosine-5'-triphosphate pyrophosphohydrolase, EC 3.6.1.-, 3.6.1.19
   dITP + H2O -> dIMP + PPi + 2 H+  (cytosol)
   Genes: hadh:FRZ61_49710 or gmo:NCTC11323_00880

2. XTP pyrophosphohydrolase, EC 3.6.1.-, 3.6.1.19, 3.6.1.66
   XTP + H2O -> XMP + PPi + 2 H+  (cytosol)
   Genes: hadh:FRZ61_49710 or gmo:NCTC11323_00880

3. IMP dehydrogenase, EC 1.1.1.205
   H2O + NAD + IMP <-> NADH + H+ + XMP  (cytosol)
   Genes: gmo:NCTC11323_01482 or saf:SULAZ_0484

4. Xanthosine 5'-Phosphate Phosphohydrolase, EC 3.1.3.5
   H2O + XMP -> Xanthosine + Phosphate  (cytosol)
   Genes: bcir:C2I06_22655 or bsm:BSM4216_1279

5. Gmp Synthetase, EC 6.3.4.1, 6.3.5.2
   ATP + NH3 + XMP -> PPi + AMP + 3 H+ + GMP  (cytosol)
   Genes: gmo:NCTC11323_00158

6. 5'-AMP nucleotidase, EC 3.1.3.5
   H2O + GMP <-> Phosphate + Guanosine  (cytosol)
   Genes: bcir:C2I06_22655 or bsm:BSM4216_1279

7. Guanylate Kinase, EC 2.7.4.8
   ATP + H+ + GMP <-> ADP + GDP  (cytosol)
   Genes: gmo:NCTC11323_01119

8. GMP synthase, EC 6.3.5.2
   H2O + ATP + L-Glutamine + XMP -> PPi + AMP + L-Glutamate + 3 H+ + GMP  (cytosol)
   Genes: gmo:NCTC11323_00158

9. GTP diphosphohydrolase (diphosphate-forming), EC 3.6.1.19, 3.6.1.8
   GTP + H2O -> GMP + PPi + 2 H+  (cytosol)
   Genes: hadh:FRZ61_49710 or gmo:NCTC11323_00880

10. Inosine 5'-triphosphate pyrophosphohydrolase, EC 3.6.1.-, 3.6.1.19, 3.6.1.8
   ITP + H2O -> IMP + PPi + 2 H+  (cytosol)
   Genes: hadh:FRZ61_49710 or gmo:NCTC11323_00880

11. ADENYLOSUCCINATE-SYNTHASE-RXN, EC 6.3.4.4
   GTP + L-Aspartate + IMP -> Adenylosuccinate + Phosphate + GDP + 2 H+  (cytosol)
   Genes: gmo:NCTC11323_00818

12. 6-N-(1,2-dicarboxyethyl)AMP AMP-lyase, EC 4.3.2.2
   Adenylosuccinate <-> AMP + Fumarate  (cytosol)
   Genes: gmo:NCTC11323_00816

13. 6-N-(1,2-Dicarboxyethyl)Amp Amp-Lyase, EC 4.3.2.2
   SAICAR <-> Fumarate + AICAR  (cytosol)
   Genes: gmo:NCTC11323_00816

14. 10-Formyltetrahydrofolate:5'-phosphoribosyl-5-amino-4-, EC 2.1.2.3
   10-Formyltetrahydrofolate + AICAR <-> FAICAR + Tetrahydrofolate  (cytosol)
   Genes: gmo:NCTC11323_00814

15. Phosphoribosylglycinamide Formyltransferase, EC 2.1.2.2
   10-Formyltetrahydrofolate + GAR <-> H+ + Tetrahydrofolate + N-Formyl-GAR  (cytosol)
   Genes: gmo:NCTC11323_00813

16. Phosphoribosylformylglycinamidine Synthase, EC 6.3.5.3
   H2O + ATP + L-Glutamine + N-Formyl-GAR -> ADP + Phosphate + L-Glutamate + H+ + 5'-Phosphoribosylformylglycinamidine  (cytosol)
   Genes: gmo:NCTC11323_00809

17. Phosphoribosylformylglycinamidine Cyclo-Ligase, EC 6.3.3.1
   5'-Phosphoribosylformylglycinamidine + ATP <-> AIR + ADP + Phosphate + H+  (cytosol)
   Genes: gmo:NCTC11323_00812

18. 5-Amino-1-(5-Phospho-D-Ribosyl)Imidazole:Carbon-Dioxide Ligase (Adp-Forming), EC 6.3.4.18
   ATP + H2CO3 + AIR -> 5-phosphoribosyl-5-carboxyaminoimidazole + ADP + Phosphate + 2 H+  (cytosol)
   Genes: gmo:NCTC11323_00808

19. IMP 1,2-hydrolase (decyclizing), EC 2.1.2.3, 3.5.4.10
   FAICAR -> H2O + IMP  (cytosol)
   Genes: gmo:NCTC11323_00814

20. 5'-AMP nucleotidase, EC 3.1.3.5, 3.1.3.99
   H2O + IMP <-> Inosine + Phosphate  (cytosol)
   Genes: bcir:C2I06_22655 or bsm:BSM4216_1279

21. Atp:Damp Phosphotransferase, EC 2.7.4.11, 2.7.4.3
   dAMP + ATP + H+ <-> dADP + ADP  (cytosol)
   Genes: gmo:NCTC11323_01578

22. 2'-Deoxyadenosine 5'-diphosphate:oxidized-thioredoxin, EC 1.17.4.1
   ADP + trdrd <-> H2O + dADP + trdox  (cytosol)
   Genes: mkc:kam1_1083 or mkr:MKOR_38700 or pzi:CWO85_01355 or gmo:NCTC11323_00269 or gmo:NCTC11323_00270

23. dATP:pyruvate 2-O-phosphotransferase, EC 2.7.1.40
   Phosphoenolpyruvate + H+ + dADP <-> Pyruvate + dATP  (cytosol)
   Genes: gmo:NCTC11323_00387 or gmo:NCTC11323_01616

24. GTP:pyruvate 2-O-phosphotransferase, EC 2.7.1.40
   GDP + Phosphoenolpyruvate + H+ <-> Pyruvate + GTP  (cytosol)
   Genes: gmo:NCTC11323_00387 or gmo:NCTC11323_01616

25. dATP:pyruvate O2-phosphotransferase, EC 2.7.1.40
   Phosphoenolpyruvate + H+ + dGDP <-> Pyruvate + dGTP  (cytosol)
   Genes: gmo:NCTC11323_00387 or gmo:NCTC11323_01616

26. 2'-Deoxyguanosine 5'-triphosphate diphosphohydrolase, EC 3.6.1.-, 3.6.1.19
   dGTP + H2O -> dGMP + PPi + 2 H+  (cytosol)
   Genes: hadh:FRZ61_49710 or gmo:NCTC11323_00880

27. 2'-Deoxyguanosine 5'-monophosphate phosphohydrolase, EC 3.1.3.5
   H2O + dGMP -> Deoxyguanosine + Phosphate  (cytosol)
   Genes: bcir:C2I06_22655 or bsm:BSM4216_1279

28. Dgmp Phosphotransferase, EC 2.7.4.12, 2.7.4.8
   ATP + H+ + dGMP <-> ADP + dGDP  (cytosol)
   Genes: gmo:NCTC11323_01119

29. 2'-Deoxyguanosine 5'-diphosphate:oxidized-thioredoxin, EC 1.17.4.1
   GDP + trdrd <-> dGDP + H2O + trdox  (cytosol)
   Genes: mkc:kam1_1083 or mkr:MKOR_38700 or pzi:CWO85_01355 or gmo:NCTC11323_00269 or gmo:NCTC11323_00270

30. Adenylokinase, EC 2.7.4.3
   ATP + AMP + H+ <-> 2 ADP  (cytosol)
   Genes: gmo:NCTC11323_01578

31. 5-carboxyamino-1-(5-phospho-D-ribosyl)imidazole carboxymutase, EC 5.4.99.18
   5'-Phosphoribosyl-4-carboxy-5-aminoimidazole -> 5-phosphoribosyl-5-carboxyaminoimidazole + H+  (cytosol)
   Genes: gmo:NCTC11323_00807

32. Diphosphate 5-Phospho-Alpha-D-Ribosyltransferase, EC 2.4.2.22, 2.4.2.7, 2.4.2.8
   Guanine + PRPP -> PPi + H+ + GMP  (cytosol)
   Genes: gmo:NCTC11323_00895 or gmo:NCTC11323_01483 or eav:EH197_15945 or syf:Synpcc7942_2454 or gmo:NCTC11323_01640

33. 1-(5'-Phosphoribosyl)-5-Amino-4-Imidazolecarboxamide:Pyrophosphate Phosphoribosyltransferase, EC 2.4.2.7
   5-Amino-4-imidazolecarboxyamide + PRPP -> AICAR + PPi + H+  (cytosol)
   Genes: gmo:NCTC11323_00895 or syf:Synpcc7942_2454

34. Gtp Diphosphokinase, EC 2.7.6.5
   ATP + GTP <-> Guanosine 5'-triphosphate,3'-diphosphate + AMP + 2 H+  (cytosol)
   Genes: gmo:NCTC11323_00568 or gmo:NCTC11323_00120

35. Guanosine-5'-Triphosphate,3'-Diphosphate Pyrophosphatase, EC 3.6.1.11, 3.6.1.40
   H2O + Guanosine 5'-triphosphate,3'-diphosphate -> Phosphate + H+ + Guanosine 3',5'-bis(diphosphate)  (cytosol)
   Genes: thet:F1847_00030

36. Guanosine-3',5'-bis(diphosphate) 3'-pyrophosphohydrolase, EC 3.1.7.2
   Guanosine 3',5'-bis(diphosphate) + H2O -> GDP + PPi  (cytosol)
   Genes: gmo:NCTC11323_00568

37. Phosphoribosylaminoimidazole-Succinocarboxamide Synthetase, EC 6.3.2.6
   L-Aspartate + ATP + 5'-Phosphoribosyl-4-carboxy-5-aminoimidazole -> SAICAR + ADP + Phosphate + 2 H+  (cytosol)
   Genes: gmo:NCTC11323_00810

38. Sulfate Adenylyltransferase, EC 2.7.7.4
   PPi + APS -> Sulfate + ATP  (cytosol)
   Genes: rpd:RPD_1153 or gur:Gura_3828 or aaj:BOQ57_18625 or brk:CWS35_01960 or pcay:FRD00_13355 or efal:FH779_11860 or rpe:RPE_1761 or ruj:E5Z56_09535

39. Adenylylsulfate Kinase, EC 2.7.1.25
   ATP + APS <-> ADP + 3-phosphoadenylylsulfate + H+  (cytosol)
   Genes: rpd:RPD_1153 or gur:Gura_3828 or brk:CWS35_01960 or pcay:FRD00_13355 or rpe:RPE_1761

40. 3.6.4.9-RXN, EC 3.6.1.15, 3.6.1.3, 3.6.1.5
   H2O + ATP -> ADP + Phosphate + H+  (cytosol)
   Genes: ccm:Ccan_18410 or saf:SULAZ_1426 or lre:Lreu_0431 or dvl:Dvul_0060 or srg:XF24_00633 or gmo:NCTC11323_01685 or gmo:NCTC11323_01506

41. Adenylate Cyclase, Nucleus, EC 4.6.1.1
   ATP -> PPi + H+ + cAMP  (cytosol)
   Genes: arp:NIES39_E02730 or len:LEP3755_10520 or ter:Tery_3412 or pagh:NIES204_15060 or mic:Mic7113_5472 or aba:Acid345_2395 or bof:FQV39_14725

42. Adenosine 3',5'-Phosphate 5'-Nucleotidohydrolase, Nucleus, EC 3.1.4.17, 3.1.4.53
   cAMP + H2O -> AMP + H+  (cytosol)
   Genes: nbv:T478_0418 or ccoh:SAMEA4530647_0482

43. Guanylate Cyclase, Nucleus, EC 4.6.1.1, 4.6.1.2
   GTP -> cGMP + PPi + H+  (cytosol)
   Genes: arp:NIES39_E02730 or len:LEP3755_10520 or ter:Tery_3412 or pagh:NIES204_15060 or mic:Mic7113_5472 or aba:Acid345_2395 or bof:FQV39_14725

44. Adp-Ribose Pyrophosphatase, EC 3.6.1.-, 3.6.1.13, 3.6.1.21
   ADPribose + H2O -> AMP + 2 H+ + ribose-5-phosphate  (cytosol)
   Genes: gmo:NCTC11323_00257 or cac:CA_C1854

45. Glutamine Ribosylpyrophosphate 5-Phosphate Amidotransferase, EC 2.4.2.14
   H2O + L-Glutamine + PRPP -> 5-Phosphoribosylamine + PPi + L-Glutamate + H+  (cytosol)
   Genes: gmo:NCTC11323_00811

46. Phosphoribosylglycinamide Synthetase, EC 6.3.4.13
   ATP + Glycine + 5-Phosphoribosylamine -> ADP + Phosphate + H+ + GAR  (cytosol)
   Genes: gmo:NCTC11323_00815

47. Guanine Deaminase, EC 3.5.4.3
   H2O + H+ + Guanine -> NH3 + XAN  (cytosol)
   Genes: gmo:NCTC11323_00595

48. Xmp:Pyrophosphate Phosphoribosyltransferase, EC 2.4.2.22, 2.4.2.8
   XAN + PRPP -> PPi + H+ + XMP  (cytosol)
   Genes: gmo:NCTC11323_01483 or eav:EH197_15945 or gmo:NCTC11323_01640

49. Xanthosine:Orthophosphate Ribosyltransferase, EC 2.4.2.-, 2.4.2.1
   XAN + Ribose 1-phosphate -> Phosphate + Xanthosine  (cytosol)
   Genes: gmo:NCTC11323_00124 or gmo:NCTC11323_01233

50. 2',3'-Cyclic GMP 3'-nucleotidohydrolase, EC 3.1.4.16
   2',3'-Cyclic GMP + H2O <-> Gp + H+  (cytosol)
   Genes: bcir:C2I06_22655

51. 3'-nucleotidase (GMP), EC 3.1.3.6
   H2O + Gp -> Guanosine + Phosphate  (cytosol)
   Genes: bcir:C2I06_22655

52. 2',3'-Cyclic AMP 3'-nucleotidohydrolase, EC 3.1.4.16
   2',3'-Cyclic AMP + H2O <-> 3'-AMP + H+  (cytosol)
   Genes: bcir:C2I06_22655

53. 3'-Adenosine monophosphate phosphohydrolase, EC 3.1.3.6
   H2O + 3'-AMP -> Phosphate + Adenosine  (cytosol)
   Genes: bcir:C2I06_22655

54. Purine Nucleoside Phosphorylase, EC 2.4.2.1
   Phosphate + Adenosine <-> Adenine + Ribose 1-phosphate  (cytosol)
   Genes: gmo:NCTC11323_00124 or gmo:NCTC11323_01233

55. ADENPRIBOSYLTRAN-RXN, EC 2.4.2.7, 2.4.2.8
   PRPP + Adenine -> PPi + AMP + H+  (cytosol)
   Genes: gmo:NCTC11323_00895 or syf:Synpcc7942_2454 or gmo:NCTC11323_01640

56. Deoxyadenosine:orthophosphate ribosyltransferase, EC 2.4.2.1
   Adenine + deoxyribose-1-phosphate -> Phosphate + Deoxyadenosine  (cytosol)
   Genes: gmo:NCTC11323_00124 or gmo:NCTC11323_01233

57. Inosine:Phosphate Alpha-D-Ribosyltransferase, EC 2.4.2.1, 2.4.2.15
   HYXN + Ribose 1-phosphate -> Phosphate + Inosine  (cytosol)
   Genes: gmo:NCTC11323_00124 or gmo:NCTC11323_01233

58. Purine Nucleoside Phosphorylase, EC 2.4.2.1, 2.4.2.15
   Guanine + Ribose 1-phosphate -> Phosphate + Guanosine  (cytosol)
   Genes: gmo:NCTC11323_00124 or gmo:NCTC11323_01233

59. 5'-Nucleotidase, EC 3.1.3.5
   H2O + AMP -> Adenosine + Phosphate  (cytosol)
   Genes: bcir:C2I06_22655 or bsm:BSM4216_1279

60. 2'-Deoxyadenosine 5'-monophosphate phosphohydrolase, EC 3.1.3.5
   H2O + dAMP -> Deoxyadenosine + Phosphate  (cytosol)
   Genes: bcir:C2I06_22655 or bsm:BSM4216_1279

61. Deoxyguanosine:orthophosphate ribosyltransferase, EC 2.4.2.1, 2.4.2.4
   Guanine + deoxyribose-1-phosphate -> Phosphate + Deoxyguanosine  (cytosol)
   Genes: gmo:NCTC11323_00124 or gmo:NCTC11323_01233

62. Deoxyinosine:orthophosphate ribosyltransferase, EC 2.4.2.1, 2.4.2.4
   HYXN + deoxyribose-1-phosphate -> Deoxyinosine + Phosphate  (cytosol)
   Genes: gmo:NCTC11323_00124 or gmo:NCTC11323_01233

63. APS:ATP adenylyltransferase, EC 2.7.7.53
   ATP + APS -> AppppA + Sulfate + H+  (cytosol)
   Genes: bcv:Bcav_1499

64. Bis(5'-Nucleosyl)-Tetraphosphatase (Symmetrical), EC 3.6.1.41
   H2O + AppppA <-> 2 ADP  (cytosol)
   Genes: cace:CACET_c38350

65. ADP:ATP adenylyltransferase, EC 2.7.7.53
   ATP + ADP -> Phosphate + H+ + AppppA  (cytosol)
   Genes: bcv:Bcav_1499

66. Hypoxanthine Phosphoribosyltransferase, EC 2.4.2.8
   PRPP + HYXN -> PPi + H+ + IMP  (cytosol)
   Genes: gmo:NCTC11323_01640